One subsystem of 1950268.0 (lanl/friendlyNets), a genome-scale metabolic model of Caryophanales bacterium UBA3789: 3 reactions.
The model file names no subsystems; reactions are grouped by the subsystem or pathway that their identifiers have in BiGG, VMH, KEGG or MetaCyc, so a group may be only a fragment of its pathway.

1. 2-methylcitrate synthase, EC 2.3.3.5
   H2O + Oxaloacetate + Propionyl-CoA -> CoA + H+ + (1S,2S)-2-hydroxy-1-methylpropane-1,2,3-tricarboxylate  (cytosol)

2. 2-methylcitrate dehydratase (2-methyl-trans-aconitate forming), EC 4.2.1.117
   (1S,2S)-2-hydroxy-1-methylpropane-1,2,3-tricarboxylate -> (1E)-1-methylprop-1-ene-1,2,3-tricarboxylate + H2O  (cytosol)

3. 2-methylaconitate isomerase
   (1E)-1-methylprop-1-ene-1,2,3-tricarboxylate -> cis-2-Methylaconitate  (cytosol)

Subsystem: 2-methylcitrate cycle II